Burkholderia_sp._BT03_proteins_newids (pranjan77/syncom_tests): Glycine, serine and threonine metabolism
Organism: Burkholderia sp. BT03
4 reactions and 1 gene.
The model file names no subsystems; reactions are grouped by the subsystem or pathway that their identifiers have in BiGG, VMH, KEGG or MetaCyc, so a group may be only a fragment of its pathway.

- Glycine + H+ + Succinyl-CoA <=> 5-Amino-4-oxopentanoate + CO2 + Coenzyme A in the cytosol. ALAS, no gene assigned.
- Hydrogen sulfide + L-Serine <=> L-Cysteine + H2O in the cytosol. L-cysteine (EC 4.2.1.22, 4.4.1.1), no gene assigned. KEGG R00891; MetaNetX MNXR96986.
- L-2,4-Diaminobutanoate + 2-Oxoglutarate + H+ => L-Aspartate 4-semialdehyde + L-Glutamate in the cytosol. DABAAT (EC 2.6.1.76), no gene assigned. Rhea 11160, 11161; KEGG R06977; MetaNetX MNXR97074.
- L-Serine <=> D-Serine in the cytosol. Serine racemase (EC 5.1.1.10, 5.1.1.18), encoded by Burkholderia_sp__BT03_B5Z53_RS18750. Rhea 10980, 10981; KEGG R00589; MetaNetX MNXR104348.